Organism: Saccharomyces cerevisiae
Category: Metabolic

Description:
The biosynthesis of cardiolipin (CL) begins in the endoplasmic reticulum. Glycerone phosphate interacts with an NADPH resulting in the release of NADP and glycerol 3-phosphate. Glycerol 3-phosphate reacts with glycerol-3-phosphate O-acyltransferase resulting in the release of 1-acyl-sn-glycerol 3-phosphate (lysophosphatidic acid or LysoPA). The resulting compound reacts with an acyl-CoA via lysophosphatidate acyltransferase, resulting in the release of a phosphatidic acid (PA or 1,2-diacyl-sn-glycerol 3-phosphate). Phosphatidic acid is transported to the mitochondrial outer membrane. Once in, it gets transported into the mitochondrial inner membrane. The phosphatidic acid reacts with cytidine triphosphate through a phosphatidate cytidyltransferase resulting in the release of a CDP-diacylglycerol (CDP-DG). The resulting compound reacts with a glycerol 3-phosphate through a CDP-diacylglycerol-glycerol-3-phosphate 3-phosphatidyltransferase resulting in the release of cytidine monophosphate and phosphatidylglycerophosphate (PGP). PGP reacts with phosphatidylglycerophosphatase GEP4 resulting in the release of phosphatidylglycerol (PG). PG reacts with a CDP-DG through a cardiolipin synthase resulting in the release of CL and cytidine monophosphate. Cardiolipin remodelling begins with the removal of an acyl chain to form 1-monolysocardiolipin (1-MLCL) via the lipase Cld1p. This is followed by the enzyme Taz1p transferring an acyl chain from a phospholipid (e.g. phosphatidylcholine) to reform cardiolipin.

Steps:
1. Hydrogen Ion + Glycerone phosphate + NADPH => NADP + Glycerol 3-phosphate
2. (2E)-Hexadecenoyl-CoA + Glycerol 3-phosphate => Coenzyme A + 1-palmitoylglycerol 3-phosphate; catalysed by Glycerol-3-phosphate O-acyltransferase (GPT2, SCT1)
3. Palmityl-CoA + 1-palmitoylglycerol 3-phosphate => Coenzyme A + PA(15:1(11Z)/15:1(9Z)); catalysed by oleoyl-CoA: lysophosphatidate acyltransferase (LOA1, ALE1, TGL4, SLC1, TGL5)
4. Transport: PA(15:1(11Z)/15:1(9Z)) [Endoplasmic Reticulum] => PA(15:1(11Z)/15:1(9Z)) [Mitochondrial Outer Membrane]; transporter: ERMES COMPLEX (MMM1, MDM12, MDM10, MDM34)
5. Transport: PA(15:1(11Z)/15:1(9Z)) [Mitochondrial Outer Membrane] => PA(15:1(11Z)/15:1(9Z)) [Inner Membrane]; transporter: Ups1/Mdm35p heterodimer (UPS1, MDM35)
6. Cytidine triphosphate + PA(15:1(11Z)/15:1(9Z)) + Hydrogen Ion => CDP-DG(15:1(11Z)/15:1(9Z)) + Pyrophosphate; catalysed by Phosphatidate cytidylyltransferase (CDS1, TAM41); EC 2.7.7.41
7. CDP-DG(15:1(11Z)/15:1(9Z)) + Glycerol 3-phosphate => Cytidine monophosphate + Hydrogen Ion + PGP(15:1(11Z)/15:1(9Z)); catalysed by CDP-diacylglycerol--glycerol-3-phosphate 3-phosphatidyltransferase (PGS1); EC 2.7.8.5
8. Water + PGP(15:1(11Z)/15:1(9Z)) => PG(15:1(11Z)/15:1(9Z)) + Phosphate; catalysed by Phosphatidylglycerophosphatase GEP4, mitochondrial (GEP4); EC 3.1.3.27
9. PG(15:1(11Z)/15:1(9Z)) + CDP-DG(16:1(11Z)/20:1(11Z)) => Cytidine monophosphate + CL(15:1(11Z)/15:1(9Z)/16:1(11Z)/20:1(11Z)) + Hydrogen Ion; catalysed by Cardiolipin synthase (CMP-forming) (CRD1); EC 2.7.8.41
10. CL(15:1(11Z)/15:1(9Z)/16:1(11Z)/20:1(11Z)) => CL(15:1(11Z)/15:1(9Z)/16:1(11Z)/20:1(11Z)) (the change is not specified)
11. CL(15:1(11Z)/15:1(9Z)/16:1(11Z)/20:1(11Z)) => 1-MLCL(0:0/16:0/16:0/16:0); catalysed by lipase Cldp1 (CENPK1137D_3078)
12. 1-MLCL(0:0/16:0/16:0/16:0) => 2-MLCL(16:0/16:0/16:0/0:0)
13. 2-MLCL(16:0/16:0/16:0/0:0) => 2-MLCL(16:0/16:0/16:0/0:0) (the change is not specified)
14. 2-MLCL(16:0/16:0/16:0/0:0) => CL(15:1(11Z)/15:1(9Z)/16:1(11Z)/20:1(11Z)); catalysed by transacylase Taz1p (CENPK1137D_1833)

Proteins:
Glycerol-3-phosphate O-acyltransferase 2 (GPT2, P36148); Glycerol-3-phosphate O-acyltransferase 1 (SCT1, P32784); acyl-CoA:lyso-phospholipid acyltransferase (ALE1, Q08548); Probable 1-acyl-sn-glycerol-3-phosphate acyltransferase (SLC1, P33333); Lipase 4 (TGL4, P36165); Lysophosphatidic acid:oleoyl-CoA acyltransferase 1 (LOA1, Q06508); Lipase 5 (TGL5, Q12043); CDP-diacylglycerol--glycerol-3-phosphate 3-phosphatidyltransferase (PGS1, P25578); Phosphatidate cytidylyltransferase, mitochondrial (TAM41, P53230); Phosphatidylglycerophosphatase GEP4, mitochondrial (GEP4, P38812); Protein UPS1, mitochondrial (UPS1, Q05776); Mitochondrial distribution and morphology protein 34 (MDM34, P53083); Phosphatidate cytidylyltransferase (CDS1, P38221); Mitochondrial distribution and morphology protein 35 (MDM35, O60200); Maintenance of mitochondrial morphology protein 1 (MMM1, P41800); Mitochondrial distribution and morphology protein 10 (MDM10, P18409); Mitochondrial distribution and morphology protein 12 (MDM12, Q92328); Cardiolipin synthase (CMP-forming) (CRD1, Q07560); lipase Cldp1 (CENPK1137D_3078, N1P9W4); transacylase Taz1p (CENPK1137D_1833, N1NWI7)

Metabolites:
(2E)-Hexadecenoyl-CoA; 1-MLCL(0:0/16:0/16:0/16:0); 1-palmitoylglycerol 3-phosphate; 2-MLCL(16:0/16:0/16:0/0:0); CDP-DG(15:1(11Z)/15:1(9Z)); CDP-DG(16:1(11Z)/20:1(11Z)); CL(15:1(11Z)/15:1(9Z)/16:1(11Z)/20:1(11Z)); Coenzyme A; Cytidine monophosphate; Cytidine triphosphate; Glycerol 3-phosphate; Glycerone phosphate; Hydrogen Ion; NADP; NADPH; PA(15:1(11Z)/15:1(9Z)); PG(15:1(11Z)/15:1(9Z)); PGP(15:1(11Z)/15:1(9Z)); Palmityl-CoA; Phosphate; Pyrophosphate; Water

Pathway: Cardiolipin Biosynthesis CL(15:1(11Z)/15:1(9Z)/16:1(11Z)/20:1(11Z)) (SMP0011095, PW011953)